# Carbapenem biosynthesis - Amycolatopsis mediterranei U32
KEGG pathway amd00332
Organism: Amycolatopsis mediterranei U32 (Prokaryotes > Bacteria > Actinomycetota > Amycolatopsis)
Projected from a reference pathway through KEGG orthologs, so not all of it need apply to this organism.
Class: Metabolism > Biosynthesis of other secondary metabolites

Carbapenems are broad-spectrum beta-lactam antibiotics, which are often considered as the antibiotics of last resort. A naturally occurring carbapenem, thienamycin, was first discovered in Streptomyces cattleya. This diagram shows how a simple carbapenem, carbapenem-3-carboxylate, is synthesized from malonyl-CoA and pyrroline-5-carboxylate. For structurally complex carbapenems, such as thienamycin, olivanic acid, epi-thienamycin and carbapenems of the OA-6129 group, uncertainty remains about the mechanism and timing for the inversion of the C-5 carbapenam bridgehead, the desaturation of the C-2/C-3 bond and the attachment of the C-2 and C-6 side chains.

## Reactions
  L-Glutamate => L-Glutamyl 5-phosphate. ATP + L-Glutamate <=> ADP + L-Glutamyl 5-phosphate (R00239, EC 2.7.2.11). Catalysed by glutamate 5-kinase: proB (AMED_6703).
  L-Glutamyl 5-phosphate => L-Glutamate 5-semialdehyde. L-Glutamate 5-semialdehyde + Orthophosphate + NADP+ <=> L-Glutamyl 5-phosphate + NADPH + H+ (R03313, EC 1.2.1.41). Catalysed by glutamate-5-semialdehyde dehydrogenase: proA (AMED_7074).

## Compounds on the reference map, across all species
CoA; L-Glutamate; Malonyl-CoA; L-Cysteine; L-Proline; Pantetheine; Pantetheine 4'-phosphate; L-Glutamate 5-semialdehyde; L-Glutamyl 5-phosphate; (S)-1-Pyrroline-5-carboxylate; Thienamycin; (5R)-Carbapen-2-em-3-carboxylate; Epithienamycin E; (2S,5S)-trans-Carboxymethylproline; (3S,5S)-Carbapenam-3-carboxylic acid; 8-Dehydroxythienamycin; Northienamycin; OA-6129 B1; OA-6129 B2; N-Acetylthienamycin; Epithienamycin F; OA-6129 A; OA-6129 C; MM 4550; Deacetylepithienamycin F; C20817; C20818; C20819; 2,3-Dihydrothienamycin; C20821; C20822; C20823

## Related pathways
  Arginine and proline metabolism
